Integrated stress response (ISR) signaling pathway - Pseudonocardia sp. HH130630-07
KEGG pathway phh04156
Organism: Pseudonocardia sp. HH130630-07 (Prokaryotes > Bacteria > Actinomycetota > Pseudonocardia)
The steps and any description are KEGG's general ones. This genome's genes are matched to them by orthology.
Only part of this genome's gene assignments is listed here.
Class: Cellular Processes > Cell growth and death

[Genes]
  AFB00_07910: molecular chaperone GroEL [K04077; EC 5.6.1.7]
  groEL (AFB00_13590): molecular chaperone GroEL [K04077; EC 5.6.1.7]
  groEL (AFB00_15440): molecular chaperone GroEL [K04077; EC 5.6.1.7]
